Transport, Vacuolar in Pantoea rwandensis
Subsystem of KBase model GCF_000759475.1, a genome-scale metabolic model of Pantoea rwandensis. It holds 3 reactions and 3 genes.
The model file names no subsystems; reactions are grouped by the subsystem or pathway that their identifiers have in BiGG, VMH, KEGG or MetaCyc, so a group may be only a fragment of its pathway.

1. H2Ot5
   H2O [cytosol] -> H2O [extracellular space]

2. GLUt2
   L-Glutamate [extracellular space] + H+ [extracellular space] <-> L-Glutamate [cytosol] + H+ [cytosol]
   Genes: LH22_RS00510

3. L-lysine transport out via proton antiport reversible
   L-Lysine [cytosol] + H+ [extracellular space] <-> L-Lysine [extracellular space] + H+ [cytosol]
   Genes: LH22_RS03145 and LH22_RS03910

Genes: LH22_RS00510, LH22_RS03145, LH22_RS03910